reducedModel-iJO-EX_xyl-D(e)-anaerobic (zakandrewking/optSwap): Anaplerotic Reactions
Organism: Escherichia coli str. K-12 substr. MG1655
8 reactions and 10 genes.

reaction | equation | compartment | EC | gene rule | PMID
ICL: Isocitrate lyase | Isocitrate → Glyoxylate + Succinate | cytosol | 4.1.3.1 | aceA [b4015] | -
MALS: malate synthase | Acetyl-CoA + Glyoxylate + H2O → CoA + H+ + L-Malate | cytosol | 2.3.3.9 | aceB [b4014] or glcB [b2976] | -
ME1: malic enzyme (NAD) | L-Malate + NAD+ → CO2 + NADH + Pyruvate | cytosol | 1.1.1.38, 1.1.1.39 | maeA [b1479] | -
ME2: malic enzyme (NADP) | L-Malate + NADP+ → CO2 + NADPH + Pyruvate | cytosol | 1.1.1.40 | maeB [b2463] | -
PPA: inorganic diphosphatase | H2O + Diphosphate → H+ + 2 Phosphate | cytosol | 3.6.1.1 | umpG [b2744] or ppa [b4226] or ppx [b2502] | -
PPA2: inorganic triphosphatase | H2O + Inorganic triphosphate → H+ + Phosphate + Diphosphate | cytosol | 3.6.1.25 | ppx [b2502] or umpG [b2744] | -
PPC: phosphoenolpyruvate carboxylase | CO2 + H2O + Phosphoenolpyruvate → H+ + Oxaloacetate + Phosphate | cytosol | 4.1.1.31 | ppc [b3956] | -
PPCK: phosphoenolpyruvate carboxykinase | ATP + Oxaloacetate → ADP + CO2 + Phosphoenolpyruvate | cytosol | 4.1.1.49 | pck [b3403] | -